A KEGG organism pathway
Organism: Campylobacter fetus subsp. fetus 04/554 (Prokaryotes > Bacteria > Campylobacterota > Campylobacter)
The steps and any description are KEGG's general ones. This genome's genes are matched to them by orthology.

[Interactions and regulation (reference wiring, genes placed by orthology)]
* The complex of cheA + CFF04554_0065 [mcp] group (CFF04554_0065 [mcp], CFF04554_0186 [mcp], CFF04554_0191 [mcp], CFF04554_0322 [mcp], CFF04554_0557 [mcp], CFF04554_1030 [mcp], CFF04554_1255 [mcp], CFF04554_1326 [mcp], CFF04554_1327 [mcp], CFF04554_1699 [mcp]) + cheW activates cheY, cheB' and cheV by phosphorylation.
* cheB' inhibits CFF04554_0065 [mcp] group by demethylation.
* cheR activates CFF04554_0065 [mcp] group by methylation.

[Genes]
* pstS (CFF04554_0181): phosphate ABC transporter, periplasmic phosphate-binding protein [K02040]
* CFF04554_0067: hypothetical protein (PDZ domain) [K04771; EC 3.4.21.107]
* htrA (CFF04554_0771): periplasmic heat shock serine protease HtrA, Do family [K04771; EC 3.4.21.107]
* flaC (CFF04554_0512): flagellin [K02406]
* flaA (CFF04554_1637): flagellin [K02406]
* flaB (CFF04554_1638): flagellin [K02406]
* fliA (CFF04554_1523): RNA polymerase sigma factor for flagellar operon, sigmaF [K02405]
* motA (CFF04554_0230): flagellar motor protein [K02556]
* CFF04554_0905: putative tripartite tricarboxylate transport protein TctABC, membrane-spanning subunit TctB [K07794]
* CFF04554_0904: putative tripartite tricarboxylate transport protein TctABC, extracytoplasmic tricarboxylate-binding receptor TctC [K07795]
* dnaA (CFF04554_0001): chromosomal replication initiator protein [K02313]
* dcuB (CFF04554_0147): anaerobic C4-dicarboxylate transporter [K07792]
* csrA (CFF04554_0722): carbon storage regulator [K03563]
* glnD (CFF04554_0579): PII uridylyltransferase [K00990; EC 2.7.7.59]
* glnA (CFF04554_1042): glutamine synthetase [K01915; EC 6.3.1.2]
* CFF04554_0425: C4-dicarboxylate transport protein [K11103]
* rpoN (CFF04554_0859): RNA polymerase sigma54 factor [K03092]
* hydC (CFF04554_0939): [NiFe] hydrogenase, cytochrome b subunit [K03620]
* cheR (CFF04554_0810): MCP protein methyltransferase [K00575; EC 2.1.1.80]
* CFF04554_0065: 4HB_MCP sensor-containing MCP-domain signal transduction protein [K03406]
* CFF04554_0186: major facilitator superfamily transporter [K03406]
* CFF04554_0191: Cache1 sensor-containing MCP-domain signal transduction protein [K03406]
* CFF04554_0322: PAS sensor-containing MCP-domain signal transduction protein [K03406]
* CFF04554_0557: MCP-domain signal transduction protein [K03406]
* CFF04554_1030: MCP-domain signal transduction protein [K03406]
* CFF04554_1255: 4HB_MCP sensor-containing MCP-domain signal transduction protein [K03406]
* CFF04554_1326: Cache1 sensor-containing MCP-domain signal transduction protein [K03406]
* CFF04554_1327: Cache1 sensor-containing MCP-domain signal transduction protein [K03406]
* CFF04554_1699: Cache1 sensor-containing MCP-domain signal transduction protein [K03406]
* cheW (CFF04554_0332): purine-binding chemotaxis protein CheW [K03408]
* cheA (CFF04554_0331): chemotaxis sensory histidine kinase [K03407; EC 2.7.13.3]
* cheY (CFF04554_1366): chemotaxis regulatory protein [K03413]
* cheB' (CFF04554_0811): MCP protein-glutamate methylesterase [K03412; EC 3.1.1.61, 3.5.1.44]
* cheV (CFF04554_0330): chemotaxis signal transduction protein CheV [K03415]
* petA (CFF04554_1460): ubiquinol cytochrome c oxidoreductase, 2Fe-2S subunit [K00411; EC 7.1.1.8]
* petB (CFF04554_1461): ubiquinol cytochrome c oxidoreductase, cytochrome b subunit [K00412]
* petC (CFF04554_1462): ubiquinol cytochrome c oxidoreductase, cytochrome c subunit [K00413]
* CFF04554_1429: cytochrome c553 [K08738]
* CFF04554_1431: cytochrome c553 [K08738]
* ccoN (CFF04554_0377): cytochrome c oxidase, cbb3-type, subunit I [K00404; EC 7.1.1.9]
* ccoO (CFF04554_0378): cytochrome c oxidase, cbb3-type, subunit II [K00405]
* ccoQ (CFF04554_0379): cytochrome c oxidase, cbb3-type, subunit IV [K00407]
* ccoP (CFF04554_0380): cytochrome c oxidase, cbb3-type, subunit III [K00406]
* sapF (CFF04554_0457): S-layer protein SapF, type I secretion outer membrane protein [K12340]

This pathway is Two-component system - Campylobacter fetus subsp. fetus 04/554.
KEGG pathway cft02020
Class: Environmental Information Processing > Signal transduction
